output_orthofinder_from_UTI89 (PaulineGHG/aucomana), a genome-scale metabolic model of an organism or community that the file does not name: subsystems with one or two reactions (part 6 of 6)

diethylphosphate degradation
- ethylphosphate + H2O -> phosphate + ethanol in the cytosol. alkaline phosphatase precursor, encoded by LF82_1656.

isopropylamine degradation
- γ-glutamyl-isopropylamide + dioxygen + NAD(P)H + H+ -> N-(γ-L-glutamyl)-L-alaninol + H2O + NAD(P)+ in the cytosol. ferredoxin-type protein, encoded by (LF82_0672) or (LF82_1458) or (LF82_3519).

itaconate degradation
- itaconate + GTP + CoA -> itaconyl-CoA + GDP + phosphate in the cytosol. succinyl-CoA synthetase, alpha subunit, encoded by LF82_2198.

octaprenyl diphosphate biosynthesis
- (2E,6E)-farnesyl diphosphate + 5 isopentenyl diphosphate -> all-trans-octaprenyl diphosphate + 5 diphosphate in the cytosol. octaprenyl diphosphate synthase, encoded by LF82_1126.

di-trans,poly-cis-undecaprenyl phosphate biosynthesis
- (2E,6E)-farnesyl diphosphate + 8 isopentenyl diphosphate -> di-trans,octa-cis-undecaprenyl diphosphate + 8 diphosphate in the cytosol. subunit of undecaprenyl diphosphate synthase, encoded by LF82_1132.

menaquinol-7 biosynthesis
- S-adenosyl-L-methionine + demethylmenaquinol-7 -> menaquinol-7 + S-adenosyl-L-homocysteine + H+ in the cytosol. ubiquinone/menaquinone biosynthesis methyltransferase ubiE, encoded by LF82_2350.

menaquinol-6 biosynthesis
- S-adenosyl-L-methionine + demethylmenaquinol-6 -> menaquinol-6 + S-adenosyl-L-homocysteine + H+ in the cytosol. ubiquinone/menaquinone biosynthesis methyltransferase ubiE, encoded by LF82_2350.

dibenzothiophene desulfurization
- FMN + NADH + 2 H+ -> FMNH2 + NAD+ in the cytosol. FMN reductase, encoded by LF82_2192.

oleate biosynthesis IV (anaerobic)
- a (3R)-3-hydroxydodecanoyl-[acp] -> a (2E)-dodec-2-enoyl-[acp] + H2O in the cytosol. 3-hydroxydecanoyl-[acyl-carrier-protein] dehydratase, encoded by LF82_0604.

sphingosine and sphingosine-1-phosphate metabolism
- ATP + palmitate + CoA -> palmitoyl-CoA + diphosphate + AMP in the cytosol. long chain fatty acid CoA-ligase, encoded by (LF82_0615) or (LF82_3120).

ceramide and sphingolipid recycling and degradation (yeast)
- ATP + palmitate + CoA -> palmitoyl-CoA + diphosphate + AMP in the cytosol. long chain fatty acid CoA-ligase, encoded by (LF82_0615) or (LF82_3120).

stearate biosynthesis I (animals and fungi)
- ATP + palmitate + CoA -> palmitoyl-CoA + diphosphate + AMP in the cytosol. long chain fatty acid CoA-ligase, encoded by (LF82_0615) or (LF82_3120).

linoleate biosynthesis II (animals)
- oleate + CoA + ATP -> oleoyl-CoA + AMP + diphosphate in the cytosol. long chain fatty acid CoA-ligase, encoded by (LF82_0615) or (LF82_3120).

oleate biosynthesis I (plants)
- oleate + CoA + ATP -> oleoyl-CoA + AMP + diphosphate in the cytosol. long chain fatty acid CoA-ligase, encoded by (LF82_0615) or (LF82_3120).

(5Z)-dodecenoate biosynthesis I
- a (3R)-3-hydroxydecanoyl-[acp] -> a (2E)-dec-2-enoyl-[acp] + H2O in the cytosol. 3-hydroxydecanoyl-[acyl-carrier-protein] dehydratase, encoded by LF82_0604.

dimethylsulfoniopropanoate biosynthesis II (Spartina)
- H2O + NAD+ + dimethyl(3-oxopropyl)sulfanium -> dimethylsulfoniopropanoate + NADH + 2 H+ in the cytosol. putative betaine aldehyde dehydrogenase, encoded by LF82_2806.

dimethylsulfoniopropanoate biosynthesis I (Wollastonia)
- H2O + NAD+ + dimethyl(3-oxopropyl)sulfanium -> dimethylsulfoniopropanoate + NADH + 2 H+ in the cytosol. putative betaine aldehyde dehydrogenase, encoded by LF82_2806.

bile acid biosynthesis, neutral pathway
- (25S)-3α,7α,12α-trihydroxy-5β-cholestanoyl-CoA <-> (25R)-3α,7α,12α-trihydroxy-5β-cholestanoyl-CoA in the cytosol. hypothetical protein YfdE, encoded by LF82_3073.
- (25S)-3α,7α-dihydroxy-5β-cholestanoyl-CoA <-> (25R)-3α,7α-dihydroxy-5β-cholestanoyl-CoA in the cytosol. hypothetical protein YfdE, encoded by LF82_3073.

arsenate detoxification III
- arsenate + glutathione + a glutaredoxin dithiol + 2 H+ -> arsenous acid + a [glutaredoxin]-glutathione disulfide + H2O in the cytosol. arsenate reductase, encoded by (LF82_0928) or (LF82_0152).

arsenic detoxification (yeast)
- arsenate + glutathione + a glutaredoxin dithiol + 2 H+ -> arsenous acid + a [glutaredoxin]-glutathione disulfide + H2O in the cytosol. arsenate reductase, encoded by (LF82_0928) or (LF82_0152).

arsenic detoxification (plants)
- arsenate + glutathione + a glutaredoxin dithiol + 2 H+ -> arsenous acid + a [glutaredoxin]-glutathione disulfide + H2O in the cytosol. arsenate reductase, encoded by (LF82_0928) or (LF82_0152).

3,5-dichlorocatechol degradation
- 2-chloro-cis-dienelactone + H2O -> H+ + 2-chloromaleylacetate in the cytosol. putative enzyme, encoded by (LF82_3211) or (LF82_3701).

3-chlorocatechol degradation I (ortho)
- trans-dienelactone + H2O -> H+ + 2-maleylacetate in the cytosol. putative enzyme, encoded by (LF82_3701) or (LF82_3211).

4,5-dichlorocatechol degradation
- 5-chloro-trans-dienelactone + H2O -> 5-chloromaleylacetate + H+ in the cytosol. putative enzyme, encoded by (LF82_3701) or (LF82_3211).

3,4,6-trichlorocatechol degradation
- 2,5-dichloro-trans-dienelactone + H2O -> 2,5-dichloromaleylacetate + H+ in the cytosol. putative enzyme, encoded by (LF82_3701) or (LF82_3211).

spermine and spermidine degradation I
- acetyl-CoA + spermine -> N1-acetylspermine + CoA + H+ in the cytosol. spermidine N(1)-acetyltransferase, encoded by LF82_2163.
- acetyl-CoA + spermidine -> N1-acetylspermidine + H+ + CoA in the cytosol. spermidine N(1)-acetyltransferase, encoded by LF82_2163.

CMP-N-acetylneuraminate biosynthesis I (eukaryotes)
- N-acetyl-β-neuraminate 9-phosphate + H2O -> N-acetyl-β-neuraminate + phosphate in the cytosol. conserved hypothetical protein, encoded by LF82_1152.
- N-acetyl-β-neuraminate + CTP -> CMP-N-acetyl-β-neuraminate + diphosphate in the cytosol. acylneuraminate cytidylyltransferase, encoded by LF82_464.

CMP-N-acetylneuraminate biosynthesis II (bacteria)
- N-acetyl-β-neuraminate + CTP -> CMP-N-acetyl-β-neuraminate + diphosphate in the cytosol. acylneuraminate cytidylyltransferase, encoded by LF82_464.

queuosine biosynthesis
- a guanine34 in tRNA + preQ1 -> a 7-aminomethyl-7-deazaguanosine34 in tRNA + guanine in the cytosol. tRNA-guanine transglycosylase, encoded by LF82_2245.
- S-adenosyl-L-methionine + a 7-aminomethyl-7-deazaguanosine34 in tRNA -> an epoxyqueuosine34 in tRNA + adenine + L-methionine + H+ in the cytosol. probable S-adenosylmethionine:tRNA ribosyltransferase-isomerase, encoded by LF82_1804.

queuosine biosynthesis III (queuosine salvage)
- a guanine34 in tRNA + preQ1 -> a 7-aminomethyl-7-deazaguanosine34 in tRNA + guanine in the cytosol. tRNA-guanine transglycosylase, encoded by LF82_2245.
- S-adenosyl-L-methionine + a 7-aminomethyl-7-deazaguanosine34 in tRNA -> an epoxyqueuosine34 in tRNA + adenine + L-methionine + H+ in the cytosol. probable S-adenosylmethionine:tRNA ribosyltransferase-isomerase, encoded by LF82_1804.

oxalate degradation II
- formyl-CoA + oxalate <-> formate + oxalyl-CoA in the cytosol. formyl-coenzyme A transferase monomer, encoded by LF82_0731.

DIBOA-glucoside biosynthesis
- (1S,2R)-1-C-(indol-3-yl)glycerol 3-phosphate <-> indole + D-glyceraldehyde 3-phosphate in the cytosol. tryptophan synthase, encoded by (LF82_2310) or (LF82_2309).

guanylyl molybdenum cofactor biosynthesis
- MoO2-molybdopterin cofactor + GTP + H+ -> guanylyl molybdenum cofactor + diphosphate in the cytosol. molybdopterin-guanine dinucleotide biosynthesis protein B, encoded by (LF82_1370) or (LF82_1371).

taurine degradation IV
- taurine + 2-oxoglutarate + dioxygen -> H+ + sulfite + 2-aminoacetaldehyde + succinate + CO2 in the cytosol. alpha-ketoglutarate-dependent taurine dioxygenase, encoded by LF82_2228.

L-alanine biosynthesis III
- L-cysteine + an [L-cysteine desulfurase]-L-cysteine -> L-alanine + an [L-cysteine desulfurase]-S-sulfanyl-L-cysteine in the cytosol. cysteine desulfurase, encoded by (LF82_1122) or (LF82_2205).

molybdopterin biosynthesis
- L-cysteine + an [L-cysteine desulfurase]-L-cysteine -> L-alanine + an [L-cysteine desulfurase]-S-sulfanyl-L-cysteine in the cytosol. cysteine desulfurase, encoded by (LF82_1122) or (LF82_2205).

tRNA-uridine 2-thiolation and selenation (bacteria)
- L-cysteine + an [L-cysteine desulfurase]-L-cysteine -> L-alanine + an [L-cysteine desulfurase]-S-sulfanyl-L-cysteine in the cytosol. cysteine desulfurase, encoded by (LF82_1122) or (LF82_2205).
- S-adenosyl-L-methionine + a 5-(aminomethyl)-2-thiouridine34 in tRNA -> S-adenosyl-L-homocysteine + a 5-[(methylamino)methyl]-2-thiouridine34 in tRNA + H+ in the cytosol. thiamine biosynthesis protein ThiI, encoded by (LF82_1359) or (LF82_2252).

tRNA-uridine 2-thiolation (mammalian mitochondria)
- L-cysteine + an [L-cysteine desulfurase]-L-cysteine -> L-alanine + an [L-cysteine desulfurase]-S-sulfanyl-L-cysteine in the cytosol. cysteine desulfurase, encoded by (LF82_1122) or (LF82_2205).

tRNA-uridine 2-thiolation (yeast mitochondria)
- L-cysteine + an [L-cysteine desulfurase]-L-cysteine -> L-alanine + an [L-cysteine desulfurase]-S-sulfanyl-L-cysteine in the cytosol. cysteine desulfurase, encoded by (LF82_1122) or (LF82_2205).

tRNA-uridine 2-thiolation (cytoplasmic)
- L-cysteine + an [L-cysteine desulfurase]-L-cysteine -> L-alanine + an [L-cysteine desulfurase]-S-sulfanyl-L-cysteine in the cytosol. cysteine desulfurase, encoded by (LF82_1122) or (LF82_2205).

tRNA-uridine 2-thiolation (thermophilic bacteria)
- L-cysteine + an [L-cysteine desulfurase]-L-cysteine -> L-alanine + an [L-cysteine desulfurase]-S-sulfanyl-L-cysteine in the cytosol. cysteine desulfurase, encoded by (LF82_1122) or (LF82_2205).

methanol oxidation to carbon dioxide
- formate + an oxidized hydrogenase 3 -> CO2 + a reduced hydrogenase 3 in the cytosol. formate hydrogenlyase subunit 7, encoded by (LF82_1065) or (LF82_1069) or (LF82_1068) or (LF82_1066) or (LF82_1064) or (LF82_1067).

nitrate reduction VIII (dissimilatory)
- nitrate [cytosol] + 2 H+ [cytosol] + a menaquinol [cytosol] -> nitrite [cytosol] + H2O [cytosol] + a menaquinone [cytosol] + 2 H+ [extracellular]. cytochrome c protein, subunit of nitrate reductase, periplasmic, encoded by (LF82_1457) or (LF82_1469) or (LF82_1472) or (LF82_1455) or (LF82_1460) or (LF82_1461) or (LF82_1452) or (LF82_1462) or (LF82_1459) or (LF82_1468) or (LF82_1458) or (LF82_1453) or (LF82_1454) or (LF82_1471).

hydrogen oxidation I (aerobic)
- H2 + an oxidized unknown electron carrier <-> a reduced unknown two electron carrier in the cytosol. probable Ni/Fe-hydrogenase 1 B-type cytochrome subunit, encoded by LF82_1051.

GDP-D-glycero-alpha-D-manno-heptose biosynthesis
- D-sedoheptulose 7-phosphate -> D-glycero-D-manno-heptose 7-phosphate in the cytosol. phosphoheptose isomerase, encoded by LF82_1217.

candicidin biosynthesis
- acetyl-CoA + a [carboxyl-carrier protein dimer]-N6-carboxybiotinyl-L-lysine -> malonyl-CoA + a [biotin carboxyl-carrier-protein dimer]-N6-biotinyl-L-lysine in the cytosol. acetyl-coenzyme A carboxylase carboxyl transferase subunit beta, encoded by (LF82_0011) or (LF82_0008).

lipoate biosynthesis and incorporation II
- a [lipoyl-carrier protein]-L-lysine + octanoate + ATP -> a [lipoyl-carrier protein] N6-octanoyl-L-lysine + AMP + diphosphate + H+ in the cytosol. lipoate-protein ligase A, encoded by LF82_1219.

lipid A-core biosynthesis (E. coli K-12)
- α-D-Kdo-(2→4)-α-D-Kdo-(2→6)-lipid A (E. coli) + ADP-L-glycero-β-D-manno-heptose -> heptosyl-Kdo2-lipid A + ADP + H+ in the cytosol. Lipopolysaccharide heptosyltransferase-1, encoded by LF82_1847.
- UDP-α-D-glucose + galactosyl-(glucosyl)2-(heptosyl)3-Kdo2-lipid A-bisphosphate -> galactosyl-(glucosyl)3-(heptosyl)3-Kdo2-lipid A-bisphosphate + UDP + H+ in the cytosol. lipopolysaccharide 1,2-glucosyltransferase, encoded by LF82_562.

cyanate degradation
- hydrogencarbonate + H+ <-> CO2 + H2O in the cytosol. carnitine operon protein CaiE, encoded by (LF82_0261) or (LF82_0264) or (LF82_2744).

muropeptide degradation
- L-alanyl-γ-D-glutamyl-meso-2,6-diaminopimeloyl-D-alanine + H2O -> L-alanyl-γ-D-glutamyl-meso-diaminopimelate + D-alanine in the cytosol. muramoyltetrapeptide carboxypeptidase, encoded by LF82_1171.

hydrogen to trimethylamine N-oxide electron transfer
- a menaquinone [cytosol] + 2 H+ [cytosol] + H2 [extracellular] <-> a menaquinol [cytosol] + 2 H+ [extracellular]. hydrogen:menaquinone oxidoreductase, encoded by (LF82_1057) or (LF82_1056) or (LF82_1055) or (LF82_1051).

glycerol-3-phosphate to cytochrome bo oxidase electron transfer
- a ubiquinone + sn-glycerol 3-phosphate -> an ubiquinol + glycerone phosphate in the cytosol. sn-glycerol 3-phosphate:ubiquinone oxidoreductase, encoded by (LF82_0865) or (LF82_0863) or (LF82_0864) or (LF82_0866).
- dioxygen [cytosol] + 5 H+ [cytosol] + 2 an ubiquinol [cytosol] -> 2 H2O [cytosol] + 2 a ubiquinone [cytosol] + 5 H+ [extracellular]. cytochrome o ubiquinol oxidase C subunit, encoded by (LF82_0407) or (LF82_0408).

pyruvate to cytochrome bd oxidase electron transfer
- 2 an ubiquinol [cytosol] + dioxygen [cytosol] + 4 H+ [cytosol] -> 2 a ubiquinone [cytosol] + 4 H+ [extracellular] + 2 H2O [cytosol]. cytochrome d terminal oxidase, encoded by (LF82_0401) or (LF82_0102) or (LF82_0101) or (LF82_0400).

NADH to cytochrome bd oxidase electron transfer II
- 2 an ubiquinol [cytosol] + dioxygen [cytosol] + 4 H+ [cytosol] -> 2 a ubiquinone [cytosol] + 4 H+ [extracellular] + 2 H2O [cytosol]. cytochrome d terminal oxidase, encoded by (LF82_0401) or (LF82_0102) or (LF82_0101) or (LF82_0400).

succinate to cytochrome bd oxidase electron transfer
- 2 an ubiquinol [cytosol] + dioxygen [cytosol] + 4 H+ [cytosol] -> 2 a ubiquinone [cytosol] + 4 H+ [extracellular] + 2 H2O [cytosol]. cytochrome d terminal oxidase, encoded by (LF82_0401) or (LF82_0102) or (LF82_0101) or (LF82_0400).
- a ubiquinone + succinate -> an ubiquinol + fumarate in the cytosol. fumarate reductase 13 kDa hydrophobic protein, encoded by (LF82_0733) or (LF82_2097) or (LF82_0151) or (LF82_2099) or (LF82_0735) or (LF82_2100) or (LF82_2098) or (LF82_0734).

proline to cytochrome bo oxidase electron transfer
- dioxygen [cytosol] + 5 H+ [cytosol] + 2 an ubiquinol [cytosol] -> 2 H2O [cytosol] + 2 a ubiquinone [cytosol] + 5 H+ [extracellular]. cytochrome o ubiquinol oxidase C subunit, encoded by (LF82_0407) or (LF82_0408).

succinate to cytochrome bo oxidase electron transfer
- dioxygen [cytosol] + 5 H+ [cytosol] + 2 an ubiquinol [cytosol] -> 2 H2O [cytosol] + 2 a ubiquinone [cytosol] + 5 H+ [extracellular]. cytochrome o ubiquinol oxidase C subunit, encoded by (LF82_0407) or (LF82_0408).
- a ubiquinone + succinate -> an ubiquinol + fumarate in the cytosol. fumarate reductase 13 kDa hydrophobic protein, encoded by (LF82_0733) or (LF82_2097) or (LF82_0151) or (LF82_2099) or (LF82_0735) or (LF82_2100) or (LF82_2098) or (LF82_0734).

D-lactate to cytochrome bo oxidase electron transfer
- dioxygen [cytosol] + 5 H+ [cytosol] + 2 an ubiquinol [cytosol] -> 2 H2O [cytosol] + 2 a ubiquinone [cytosol] + 5 H+ [extracellular]. cytochrome o ubiquinol oxidase C subunit, encoded by (LF82_0407) or (LF82_0408).

NADH to cytochrome bo oxidase electron transfer II
- dioxygen [cytosol] + 5 H+ [cytosol] + 2 an ubiquinol [cytosol] -> 2 H2O [cytosol] + 2 a ubiquinone [cytosol] + 5 H+ [extracellular]. cytochrome o ubiquinol oxidase C subunit, encoded by (LF82_0407) or (LF82_0408).

pyruvate to cytochrome bo oxidase electron transfer
- dioxygen [cytosol] + 5 H+ [cytosol] + 2 an ubiquinol [cytosol] -> 2 H2O [cytosol] + 2 a ubiquinone [cytosol] + 5 H+ [extracellular]. cytochrome o ubiquinol oxidase C subunit, encoded by (LF82_0407) or (LF82_0408).

oleate beta-oxidation (thioesterase-dependent, yeast)
- (2E,5Z)-tetradecenoyl-CoA <-> (3E,5Z)-tetradeca-3,5-dienoyl-CoA in the cytosol. multifunctional protein; 3-hydroxyacyl-CoA dehydrogenase, encoded by LF82_0614.
- (3E,5Z)-tetradeca-3,5-dienoyl-CoA + H2O -> H+ + (3E,5Z)-tetradecadienoate + CoA in the cytosol. Acyl-CoA thioesterase II, encoded by LF82_2243.

pseudouridine degradation
- D-ribofuranose 5-phosphate + uracil <-> pseudouridine 5'-phosphate + H2O in the cytosol. ribosomal small subunit pseudouridine synthase A, encoded by (LF82_2320) or (LF82_1898) or (LF82_1897) or (LF82_2318) or (LF82_1902) or (LF82_1899) or (LF82_1901) or (LF82_2319) or (LF82_1900) or (LF82_2034) or (LF82_2321).

cis-zeatin biosynthesis
- an adenosine37 in tRNA + prenyl diphosphate -> N6-(3-methylbut-2-en-1-yl)-adenosine37 in tRNA + diphosphate in the cytosol. delta(2)-isopentenylpyrophosphate tRNA-adenosine transferase, encoded by LF82_1344.

glucose degradation (oxidative)
- a ubiquinone [cytosol] + D-glucopyranose [extracellular] -> an ubiquinol [cytosol] + D-glucono-1,5-lactone [extracellular]. glucose dehydrogenase, encoded by LF82_0815.

alkylnitronates degradation
- nitrite + 3 NAD(P)H + 5 H+ -> ammonium + 3 NAD(P)+ + 2 H2O in the cytosol. nitrite reductase [NAD(P)H], encoded by (LF82_1497) or (LF82_1495).

chitobiose degradation
- N-monoacetylchitobiose 6'-phosphate + H2O -> N-acetyl-D-glucosamine 6-phosphate + D-glucosamine in the cytosol. 6-phospho-beta-glucosidase, encoded by (LF82_0225) or (LF82_0293) or (LF82_0226) or (LF82_253) or (LF82_0158).

nitrate reduction VIIIb (dissimilatory)
- an ubiquinol [cytosol] + 2 H+ [cytosol] + nitrate [cytosol] -> a ubiquinone [cytosol] + 2 H+ [extracellular] + nitrite [cytosol] + H2O [cytosol]. cytochrome c protein, subunit of nitrate reductase, periplasmic, encoded by (LF82_1457) or (LF82_1469) or (LF82_1472) or (LF82_1455) or (LF82_1460) or (LF82_1461) or (LF82_1452) or (LF82_1462) or (LF82_1459) or (LF82_1468) or (LF82_1458) or (LF82_1453) or (LF82_1454) or (LF82_1471).

glutathione-glutaredoxin redox reactions
- a protein with a disulfide bond + a glutaredoxin dithiol -> a protein with reduced L-cysteine residues + an oxidized glutaredoxin in the cytosol. glutaredoxin 3, encoded by (LF82_0928) or (LF82_0522) or (LF82_0927).

theophylline degradation
- xanthine + H2O + NAD+ <-> urate + NADH + H+ in the cytosol. xanthine dehydrogenase iron-sulfur binding subunit, encoded by (LF82_2443) or (LF82_2444) or (LF82_3645) or (LF82_2445).
- xanthine + H2O + dioxygen -> urate + hydrogen peroxide in the cytosol. possible hypoxanthine oxidase XdhD, encoded by LF82_2446.

caffeine degradation III (bacteria, via demethylation)
- xanthine + H2O + NAD+ <-> urate + NADH + H+ in the cytosol. xanthine dehydrogenase iron-sulfur binding subunit, encoded by (LF82_2443) or (LF82_2444) or (LF82_3645) or (LF82_2445).
- xanthine + H2O + dioxygen -> urate + hydrogen peroxide in the cytosol. possible hypoxanthine oxidase XdhD, encoded by LF82_2446.

lipoate biosynthesis and incorporation I
- an octanoyl-[acp] + a [lipoyl-carrier protein]-L-lysine -> a [lipoyl-carrier protein] N6-octanoyl-L-lysine + a soluble [acyl-carrier protein] + H+ in the cytosol. lipoate-protein ligase B, encoded by LF82_1200.

actinorhodin biosynthesis
- a 3,5,7,9,11,13,15-hepta-oxo-hexadecanoyl-[PKS-acp] + NADPH + H+ -> 9-hydroxy-3,5,7,11,13,15-hexaoxohexadecanoyl-[PKS-acp] + NADP+ in the cytosol. putative aldo/keto reductase, encoded by LF82_052.

succinate to plastoquinol oxidase
- succinate [extracellular] + a plastoquinone [cytosol] -> fumarate [extracellular] + a plastoquinol [cytosol]. fumarate reductase 13 kDa hydrophobic protein, encoded by (LF82_0733) or (LF82_2097) or (LF82_0151) or (LF82_2099) or (LF82_0735) or (LF82_2100) or (LF82_2098) or (LF82_0734).

succinate to cytochrome c oxidase via plastocyanin
- succinate [extracellular] + a plastoquinone [cytosol] -> fumarate [extracellular] + a plastoquinol [cytosol]. fumarate reductase 13 kDa hydrophobic protein, encoded by (LF82_0733) or (LF82_2097) or (LF82_0151) or (LF82_2099) or (LF82_0735) or (LF82_2100) or (LF82_2098) or (LF82_0734).
- 4 a reduced plastocyanin [cytosol] + dioxygen [extracellular] + 8 H+ [extracellular] -> 4 H+ [cytosol] + 4 an oxidized plastocyanin [cytosol] + 2 H2O [extracellular]. hypothetical protein YjiJ, encoded by (LF82_2760) or (LF82_3484).

ergosterol biosynthesis I
- S-adenosyl-L-methionine + zymosterol -> H+ + S-adenosyl-L-homocysteine + fecosterol in the cytosol. hypothetical protein, encoded by LF82_0324.

leukotriene biosynthesis
- leukotriene-C4 + a proteinogenic amino acid -> an α-(γ-L-glutamyl)-L-amino acid + leukotriene-D4 in the cytosol. gamma-glutamyltranspeptidase precursor, encoded by LF82_0824.

indole-3-acetate biosynthesis III (bacteria)
- (indol-3-yl)acetamide + H2O -> (indol-3-yl)acetate + ammonium in the cytosol. putative amidase, encoded by (LF82_3458) or (LF82_3214) or (LF82_2598).

indole-3-acetate biosynthesis IV (bacteria)
- (indol-3-yl)acetamide + H2O -> (indol-3-yl)acetate + ammonium in the cytosol. putative amidase, encoded by (LF82_3458) or (LF82_3214) or (LF82_2598).

L-methionine degradation I (to L-homocysteine)
- ATP + H2O + L-methionine -> S-adenosyl-L-methionine + phosphate + diphosphate in the cytosol. S-adenosylmethionine synthetase, encoded by LF82_1326.

2'-deoxymugineic acid phytosiderophore biosynthesis
- ATP + H2O + L-methionine -> S-adenosyl-L-methionine + phosphate + diphosphate in the cytosol. S-adenosylmethionine synthetase, encoded by LF82_1326.

ethylene biosynthesis I (plants)
- ATP + H2O + L-methionine -> S-adenosyl-L-methionine + phosphate + diphosphate in the cytosol. S-adenosylmethionine synthetase, encoded by LF82_1326.

S-adenosyl-L-methionine biosynthesis
- ATP + H2O + L-methionine -> S-adenosyl-L-methionine + phosphate + diphosphate in the cytosol. S-adenosylmethionine synthetase, encoded by LF82_1326.

spermidine biosynthesis I
- S-adenosyl-L-methionine + H+ -> CO2 + S-adenosyl 3-(methylsulfanyl)propylamine in the cytosol. S-adenosylmethionine decarboxylase proenzyme, encoded by LF82_2160.
- putrescine + S-adenosyl 3-(methylsulfanyl)propylamine <-> H+ + spermidine + S-methyl-5'-thioadenosine in the cytosol. spermidine synthase, encoded by LF82_2161.

spermine biosynthesis
- S-adenosyl-L-methionine + H+ -> CO2 + S-adenosyl 3-(methylsulfanyl)propylamine in the cytosol. S-adenosylmethionine decarboxylase proenzyme, encoded by LF82_2160.

sedoheptulose bisphosphate bypass
- D-sedoheptulose 1,7-bisphosphate <-> glycerone phosphate + D-erythrose 4-phosphate in the cytosol. hypothetical protein, encoded by (LF82_566) or (LF82_0623) or (LF82_0624).

N-3-oxalyl-L-2,3-diaminopropanoate biosynthesis
- L-serine + acetyl-CoA -> O-acetyl-L-serine + CoA in the cytosol. serine acetyltransferase, encoded by LF82_0413.

D-cycloserine biosynthesis
- L-serine + acetyl-CoA -> O-acetyl-L-serine + CoA in the cytosol. serine acetyltransferase, encoded by LF82_0413.

D-sorbitol degradation II
- D-sorbitol 6-phosphate + NAD+ <-> keto-D-fructose 6-phosphate + NADH + H+ in the cytosol. sorbitol-6-phosphate 2-dehydrogenase, encoded by (LF82_637) or (LF82_2172).

L-sorbose degradation
- D-sorbitol 6-phosphate + NAD+ <-> keto-D-fructose 6-phosphate + NADH + H+ in the cytosol. sorbitol-6-phosphate 2-dehydrogenase, encoded by (LF82_637) or (LF82_2172).

assimilatory sulfate reduction II
- H+ + ATP + sulfate <-> adenosine 5'-phosphosulfate + diphosphate in the cytosol. sulfate adenylyltransferase, encoded by (LF82_0412) or (LF82_0420).

sulfite oxidation III
- H+ + ATP + sulfate <-> adenosine 5'-phosphosulfate + diphosphate in the cytosol. sulfate adenylyltransferase, encoded by (LF82_0412) or (LF82_0420).

assimilatory sulfate reduction III
- H+ + ATP + sulfate <-> adenosine 5'-phosphosulfate + diphosphate in the cytosol. sulfate adenylyltransferase, encoded by (LF82_0412) or (LF82_0420).
- sulfite + 3 NADPH + 5 H+ -> hydrogen sulfide + 3 H2O + 3 NADP+ in the cytosol. sulfite reductase, encoded by (LF82_0417) or (LF82_0416).

ethylene biosynthesis III (microbes)
- 2 superoxide + 2 H+ -> hydrogen peroxide + dioxygen in the cytosol. superoxide dismutase [Cu-Zn] precursor, encoded by (LF82_2149) or (LF82_2147) or (LF82_2148).

lactose and galactose degradation I
- D-tagatofuranose 6-phosphate + ATP -> H+ + D-tagatofuranose 1,6-bisphosphate + ADP in the cytosol. putative tagatose 6-phosphate kinase GatZ, encoded by (LF82_1139) or (LF82_0814).
- D-tagatofuranose 1,6-bisphosphate -> glycerone phosphate + D-glyceraldehyde 3-phosphate in the cytosol. tagatose-bisphosphate aldolase GatY, encoded by (LF82_521) or (LF82_611) or (LF82_1138) or (LF82_0813) or (LF82_1138).

thiamine salvage I
- thiamine phosphate + ATP -> thiamine diphosphate + ADP in the cytosol. thiamin-monophosphate kinase, encoded by LF82_2254.

thiamine diphosphate biosynthesis IV (eukaryotes)
- 4-methyl-5-(2-phosphooxyethyl)thiazole + 4-amino-2-methyl-5-(diphosphooxymethyl)pyrimidine + H+ -> thiamine phosphate + diphosphate in the cytosol. thiamine-phosphate pyrophosphorylase, encoded by LF82_2248.

acyl-CoA hydrolysis
- a 2,3,4-saturated fatty acyl CoA + H2O -> a 2,3,4-saturated fatty acid + CoA + H+ in the cytosol. Acyl-CoA thioesterase II, encoded by (LF82_2242) or (LF82_2243).

thioredoxin pathway
- an oxidized thioredoxin + NADPH + H+ -> a reduced thioredoxin + NADP+ in the cytosol. thioredoxin reductase, encoded by LF82_2323.

thiosulfate disproportionation IV (rhodanese)
- thiosulfate + hydrogen cyanide -> 2 H+ + sulfite + thiocyanate in the cytosol. putative thiosulfate sulfurtransferase YnjE precursor, encoded by (LF82_3588) or (LF82_0867).

L-threonine degradation V
- L-threonine -> ammonium + 2-oxobutanoate in the cytosol. L-serine dehydratase 1, encoded by (LF82_2236) or (LF82_2231) or (LF82_2094) or (LF82_1101).

aminopropanol phosphate biosynthesis II
- L-threonine + NAD+ -> L-2-amino-3-oxobutanoate + NADH + H+ in the cytosol. threonine 3-dehydrogenase, encoded by LF82_2238.

L-threonine degradation III (to methylglyoxal)
- L-threonine + NAD+ -> L-2-amino-3-oxobutanoate + NADH + H+ in the cytosol. threonine 3-dehydrogenase, encoded by LF82_2238.

glycine biosynthesis IV
- L-threonine <-> glycine + acetaldehyde in the cytosol. low-specificity L-threonine aldolase, encoded by LF82_1236.

trehalose biosynthesis I
- UDP-α-D-glucose + D-glucopyranose 6-phosphate -> α,α-trehalose 6-phosphate + UDP + H+ in the cytosol. trehalose-6-phosphate synthase, encoded by LF82_1581.
- α,α-trehalose 6-phosphate + H2O -> α,α-trehalose + phosphate in the cytosol. trehalose phosphatase, encoded by LF82_1582.

trehalose biosynthesis III
- α,α-trehalose 6-phosphate + H2O -> α,α-trehalose + phosphate in the cytosol. trehalose phosphatase, encoded by LF82_1582.

L-tryptophan degradation XIII (Stickland reaction)
- L-tryptophan + 2-oxoglutarate <-> (indol-3-yl)pyruvate + L-glutamate in the cytosol. putative aminotransferase, encoded by (LF82_2339) or (LF82_3052) or (LF82_3077) or (LF82_2801) or (LF82_0174).

indole-3-acetate biosynthesis VI (bacteria)
- L-tryptophan + 2-oxoglutarate <-> (indol-3-yl)pyruvate + L-glutamate in the cytosol. putative aminotransferase, encoded by (LF82_2339) or (LF82_3052) or (LF82_3077) or (LF82_2801) or (LF82_0174).

L-tryptophan degradation IV (via indole-3-lactate)
- L-tryptophan + 2-oxoglutarate <-> (indol-3-yl)pyruvate + L-glutamate in the cytosol. putative aminotransferase, encoded by (LF82_2339) or (LF82_3052) or (LF82_3077) or (LF82_2801) or (LF82_0174).

L-tryptophan degradation VIII (to tryptophol)
- L-tryptophan + 2-oxoglutarate <-> (indol-3-yl)pyruvate + L-glutamate in the cytosol. putative aminotransferase, encoded by (LF82_2339) or (LF82_3052) or (LF82_3077) or (LF82_2801) or (LF82_0174).

L-tyrosine degradation V (Stickland reaction)
- L-tyrosine + 2-oxoglutarate <-> 3-(4-hydroxyphenyl)pyruvate + L-glutamate in the cytosol. aromatic-amino-acid aminotransferase, encoded by (LF82_2339) or (LF82_3052) or (LF82_3077) or (LF82_2801) or (LF82_0174).

L-tyrosine degradation III
- L-tyrosine + 2-oxoglutarate <-> 3-(4-hydroxyphenyl)pyruvate + L-glutamate in the cytosol. aromatic-amino-acid aminotransferase, encoded by (LF82_2339) or (LF82_3052) or (LF82_3077) or (LF82_2801) or (LF82_0174).

rosmarinic acid biosynthesis I
- L-tyrosine + 2-oxoglutarate <-> 3-(4-hydroxyphenyl)pyruvate + L-glutamate in the cytosol. aromatic-amino-acid aminotransferase, encoded by (LF82_2339) or (LF82_3052) or (LF82_3077) or (LF82_2801) or (LF82_0174).

(S)-reticuline biosynthesis I
- L-tyrosine + 2-oxoglutarate <-> 3-(4-hydroxyphenyl)pyruvate + L-glutamate in the cytosol. aromatic-amino-acid aminotransferase, encoded by (LF82_2339) or (LF82_3052) or (LF82_3077) or (LF82_2801) or (LF82_0174).

L-tyrosine degradation I
- L-tyrosine + 2-oxoglutarate <-> 3-(4-hydroxyphenyl)pyruvate + L-glutamate in the cytosol. aromatic-amino-acid aminotransferase, encoded by (LF82_2339) or (LF82_3052) or (LF82_3077) or (LF82_2801) or (LF82_0174).

4-hydroxyphenylpyruvate biosynthesis
- L-tyrosine + 2-oxoglutarate <-> 3-(4-hydroxyphenyl)pyruvate + L-glutamate in the cytosol. aromatic-amino-acid aminotransferase, encoded by (LF82_2339) or (LF82_3052) or (LF82_3077) or (LF82_2801) or (LF82_0174).

L-tyrosine degradation IV (to 4-methylphenol)
- L-tyrosine + 2-oxoglutarate <-> 3-(4-hydroxyphenyl)pyruvate + L-glutamate in the cytosol. aromatic-amino-acid aminotransferase, encoded by (LF82_2339) or (LF82_3052) or (LF82_3077) or (LF82_2801) or (LF82_0174).

L-tyrosine degradation II
- L-tyrosine + 2-oxoglutarate <-> 3-(4-hydroxyphenyl)pyruvate + L-glutamate in the cytosol. aromatic-amino-acid aminotransferase, encoded by (LF82_2339) or (LF82_3052) or (LF82_3077) or (LF82_2801) or (LF82_0174).

atromentin biosynthesis
- L-tyrosine + 2-oxoglutarate <-> 3-(4-hydroxyphenyl)pyruvate + L-glutamate in the cytosol. aromatic-amino-acid aminotransferase, encoded by (LF82_2339) or (LF82_3052) or (LF82_3077) or (LF82_2801) or (LF82_0174).

4-hydroxybenzoate biosynthesis I (eukaryotes)
- L-tyrosine + 2-oxoglutarate <-> 3-(4-hydroxyphenyl)pyruvate + L-glutamate in the cytosol. aromatic-amino-acid aminotransferase, encoded by (LF82_2339) or (LF82_3052) or (LF82_3077) or (LF82_2801) or (LF82_0174).

UDP-N-acetyl-alpha-D-mannosaminouronate biosynthesis
- UDP-N-acetyl-α-D-glucosamine <-> UDP-N-acetyl-α-D-mannosamine in the cytosol. UDP-N-acetylglucosamine 2-epimerase, encoded by LF82_1859.
- UDP-N-acetyl-α-D-mannosamine + 2 NAD+ + H2O -> UDP-N-acetyl-α-D-mannosaminuronate + 2 NADH + 3 H+ in the cytosol. UDP-N-acetyl-D-mannosamine dehydrogenase, encoded by LF82_1858.

colanic acid building blocks biosynthesis
- UDP-α-D-glucose <-> UDP-α-D-galactose in the cytosol. UDP-galactose-4-epimerase, encoded by LF82_0792.

superpathway of UDP-glucose-derived O-antigen building blocks biosynthesis
- UDP-α-D-glucose <-> UDP-α-D-galactose in the cytosol. UDP-galactose-4-epimerase, encoded by LF82_0792.

UDP-alpha-D-galactose biosynthesis
- UDP-α-D-glucose <-> UDP-α-D-galactose in the cytosol. UDP-galactose-4-epimerase, encoded by LF82_0792.

mycolyl-arabinogalactan-peptidoglycan complex biosynthesis
- UDP-α-D-glucose <-> UDP-α-D-galactose in the cytosol. UDP-galactose-4-epimerase, encoded by LF82_0792.

UDP-alpha-D-glucuronate biosynthesis (from UDP-glucose)
- UDP-α-D-glucose + 2 NAD+ + H2O -> UDP-α-D-glucuronate + 2 NADH + 3 H+ in the cytosol. UDP-glucose 6-dehydrogenase, encoded by LF82_2358.

teichuronic acid biosynthesis (B. subtilis 168)
- UDP-α-D-glucose + 2 NAD+ + H2O -> UDP-α-D-glucuronate + 2 NADH + 3 H+ in the cytosol. UDP-glucose 6-dehydrogenase, encoded by LF82_2358.

pyrimidine nucleobases salvage I
- 5-phospho-α-D-ribose 1-diphosphate + uracil -> diphosphate + UMP in the cytosol. uracil phosphoribosyltransferase, encoded by LF82_2383.

allantoin degradation to glyoxylate II
- 2 H+ + H2O + (S)-ureidoglycolate -> 2 ammonium + CO2 + glyoxylate in the cytosol. hypothetical protein, encoded by LF82_0068.

heme b biosynthesis IV (Gram-positive bacteria)
- uroporphyrinogen-III + 4 H+ -> coproporphyrinogen III + 4 CO2 in the cytosol. uroporphyrinogen decarboxylase, encoded by LF82_0979.

xanthine and xanthosine salvage
- xanthosine + phosphate -> xanthine + α-D-ribose-1-phosphate in the cytosol. xanthosine phosphorylase, encoded by (LF82_0467) or (LF82_2440).
- xanthine + 5-phospho-α-D-ribose 1-diphosphate -> XMP + diphosphate in the cytosol. xanthine-guanine phosphoribosyltransferase, encoded by LF82_0920.

D-xylose degradation I
- D-xylose <-> D-xylulose in the cytosol. xylose isomerase, encoded by LF82_2453.
- D-xylulose + ATP -> H+ + D-xylulose 5-phosphate + ADP in the cytosol. putative xylulose kinase, encoded by (LF82_2454) or (LF82_537).

xylitol degradation
- D-xylulose + ATP -> H+ + D-xylulose 5-phosphate + ADP in the cytosol. putative xylulose kinase, encoded by (LF82_2454) or (LF82_537).

D-arabitol degradation
- D-xylulose + ATP -> H+ + D-xylulose 5-phosphate + ADP in the cytosol. putative xylulose kinase, encoded by (LF82_2454) or (LF82_537).